1497953.0 (lanl/friendlyNets): Peptidoglycan biosynthesis
Organism: Bacteroidales bacterium KA00251
6 reactions and 5 genes.
The model file names no subsystems; reactions are grouped by the subsystem or pathway that their identifiers have in BiGG, VMH, KEGG or MetaCyc, so a group may be only a fragment of its pathway.

1. UDP-N-acetylmuramoyl-L-alanyl-D-glutamyl-L-lysine:alanyl-D-alanine, EC 6.3.2.10
   Ala-Ala + UDP-N-acetylmuramoyl-L-alanyl-gamma-D-glutamyl-L-lysine + ATP -> ADP + Phosphate + H+ + UDPMurAc(oyl-L-Ala-D-gamma-Glu-L-Lys-D-Ala-D-Ala)  (cytosol)
   Genes: WP_066041696.1 or WP_066041572.1

2. UDPMurAc(oyl-L-Ala-D-gamma-Glu-L-Lys-D-Ala-D-Ala):undecaprenyl-phosphate phospho-N-acetylmuramoyl-pentapeptide-transferase, EC 2.7.8.13
   Undecaprenylphosphate + UDPMurAc(oyl-L-Ala-D-gamma-Glu-L-Lys-D-Ala-D-Ala) <-> MurAc(oyl-L-Ala-D-gamma-Glu-L-Lys-D-Ala-D-Ala)-diphospho- undecaprenol + UMP  (cytosol)
   Genes: WP_066041908.1

3. UDP-N-acetylmuramoyl-L-alanyl-gamma-D-glutamyl-meso-2,6-diaminopimeloyl-D-alanyl-D-alanine:undecaprenyl-phosphate phospho-N-acetylmuramoyl-pentapeptide-transferase, EC 2.7.8.13
   UDP-N-acetylmuramoyl-L-alanyl-D-glutamyl-6-carboxy-L-lysyl-D-alanyl- D-alanine + Undecaprenylphosphate <-> UMP + Undecaprenyl-diphospho-N-acetylmuramoyl-L-alanyl-D-glutamyl-meso-2-6-diaminopimeloyl-D-alanyl-D-alanine  (cytosol)
   Genes: WP_066041908.1

4. UDP-N-acetyl-D-glucosamine:undecaprenyl-diphospho-N-acetylmuramoyl-L-alanyl-gamma-D-glutamyl-meso-2,6-diaminopimeloyl-D-alanyl-D-alanine 4-beta-N-acetylglucosaminlytransferase, EC 2.4.1.227
   UDP-N-acetylglucosamine + Undecaprenyl-diphospho-N-acetylmuramoyl-L-alanyl-D-glutamyl-meso-2-6-diaminopimeloyl-D-alanyl-D-alanine <-> Undecaprenyl-diphospho-N-acetylmuramoyl--N-acetylglucosamine-L-ala-D-glu-meso-2-6-diaminopimeloyl-D-ala-D-ala + UDP  (cytosol)
   Genes: WP_066040412.1

5. UDP-N-acetyl-D-glucosamine:N-acetyl-alpha-D-muramyl(oyl-L-Ala-gamma-D-Glu-L-Lys-D-Ala-D-Ala)-diphosphoundecaprenol 4-beta-N-acetylglucosaminlytransferase, EC 2.4.1.227
   UDP-N-acetylglucosamine + MurAc(oyl-L-Ala-D-gamma-Glu-L-Lys-D-Ala-D-Ala)-diphospho- undecaprenol <-> Undecaprenyl-diphospho-N-acetylmuramoyl-(N-acetylglucosamine)-L-alanyl-gamma-D-glutamyl-L-lysyl-D-alanyl-D-alanine + UDP  (cytosol)
   Genes: WP_066040412.1

6. Undecaprenyl-diphosphate phosphohydrolase, EC 3.6.1.27
   Bactoprenyl diphosphate + H2O -> Phosphate + 2 H+ + Undecaprenylphosphate  (cytosol)
   Genes: WP_066040780.1

Genes: WP_066040412.1, WP_066041908.1, WP_066041696.1, WP_066041572.1, WP_066040780.1